# Metabolic pathways - Erythrobacteraceae bacterium WH01K (part 2 of 4)
KEGG pathway ebk01100
Organism: Erythrobacteraceae bacterium WH01K (Prokaryotes > Bacteria > Alphaproteobacteria > unclassified Erythrobacteraceae)
The steps and any description are KEGG's general ones. This genome's genes are matched to them by orthology.
Only part of this genome's gene assignments is listed here.

Tryptophan biosynthesis, chorismate => tryptophan (module M00023, complete in this genome):
1. Chorismate <=> Anthranilate. Chorismate + Ammonia <=> Anthranilate + Pyruvate + H2O (R00985, EC 4.1.3.27). Catalysed by anthranilate synthase component I: trpE (PF049_09415). Alternatively: Chorismate + L-Glutamine <=> Anthranilate + Pyruvate + L-Glutamate (R00986, EC 4.1.3.27). Catalysed by anthranilate synthase component I: trpE.
2. Anthranilate <=> N-(5-Phospho-D-ribosyl)anthranilate. Reaction R01073.
3. N-(5-Phospho-D-ribosyl)anthranilate <=> 1-(2-Carboxyphenylamino)-1-deoxy-D-ribulose 5-phosphate. Reaction R03509.
4. 1-(2-Carboxyphenylamino)-1-deoxy-D-ribulose 5-phosphate <=> Indoleglycerol phosphate. 1-(2-Carboxyphenylamino)-1-deoxy-D-ribulose 5-phosphate <=> Indoleglycerol phosphate + CO2 + H2O (R03508, EC 4.1.1.48). Catalysed by indole-3-glycerol phosphate synthase: trpC (PF049_09440).
5. Indoleglycerol phosphate <=> L-Tryptophan. L-Serine + Indoleglycerol phosphate <=> L-Tryptophan + D-Glyceraldehyde 3-phosphate + H2O (R02722, EC 4.2.1.20). Catalysed by tryptophan synthase alpha chain: trpA (PF049_10405).

Ornithine biosynthesis, glutamate => ornithine (module M00028, complete in this genome):
1. L-Glutamate <=> N-Acetyl-L-glutamate. Reaction R00259.
2. N-Acetyl-L-glutamate <=> N-Acetyl-L-glutamate 5-phosphate. ATP + N-Acetyl-L-glutamate <=> ADP + N-Acetyl-L-glutamate 5-phosphate (R02649, EC 2.7.2.8). Catalysed by acetylglutamate kinase: argB (PF049_03665).
3. N-Acetyl-L-glutamate 5-phosphate <=> N-Acetyl-L-glutamate 5-semialdehyde. N-Acetyl-L-glutamate 5-semialdehyde + Orthophosphate + NADP+ <=> N-Acetyl-L-glutamate 5-phosphate + NADPH + H+ (R03443, EC 1.2.1.38). Catalysed by N-acetyl-gamma-glutamyl-phosphate reductase: argC (PF049_05520).
4. N-Acetyl-L-glutamate 5-semialdehyde <=> N-Acetylornithine. N-Acetylornithine + 2-Oxoglutarate <=> N-Acetyl-L-glutamate 5-semialdehyde + L-Glutamate (R02283, EC 2.6.1.11). Catalysed by acetylornithine/N-succinyldiaminopimelate aminotransferase: PF049_01425.
5. N-Acetylornithine <=> L-Ornithine. N-Acetylornithine + H2O <=> Acetate + L-Ornithine (R00669, EC 3.5.1.16). Catalysed by acetylornithine deacetylase: argE (PF049_11145).

Citrate cycle, second carbon oxidation, 2-oxoglutarate => oxaloacetate (module M00011, complete in this genome):
1. 2-Oxoglutarate + Enzyme N6-(lipoyl)lysine => [Dihydrolipoyllysine-residue succinyltransferase] S-succinyldihydrolipoyllysine. Reaction R00621 then R03316 or R01700.
2. [Dihydrolipoyllysine-residue succinyltransferase] S-succinyldihydrolipoyllysine => Succinyl-CoA + Enzyme N6-(dihydrolipoyl)lysine. Succinyl-CoA + Enzyme N6-(dihydrolipoyl)lysine <=> CoA + [Dihydrolipoyllysine-residue succinyltransferase] S-succinyldihydrolipoyllysine (R02570, EC 2.3.1.61). Catalysed by 2-oxoglutarate dehydrogenase E2 component (dihydrolipoamide succinyltransferase): odhB (PF049_10750).
3. Enzyme N6-(dihydrolipoyl)lysine <=> Enzyme N6-(lipoyl)lysine. Enzyme N6-(dihydrolipoyl)lysine + NAD+ <=> Enzyme N6-(lipoyl)lysine + NADH + H+ (R07618, EC 1.8.1.4). Catalysed by dihydrolipoyl dehydrogenase: lpdA (PF049_09115), lpdA (PF049_10760).
4. Succinyl-CoA <=> Succinate. ATP + Succinate + CoA <=> ADP + Orthophosphate + Succinyl-CoA (R00405, EC 6.2.1.5). Catalysed by succinyl-CoA synthetase alpha subunit: sucD (PF049_10740); succinyl-CoA synthetase beta subunit: sucC (PF049_02285).
5. Succinate <=> Fumarate. Quinone + Succinate <=> Hydroquinone + Fumarate (R02164, EC 1.3.5.1). Catalysed by succinate dehydrogenase flavoprotein subunit: sdhA (PF049_09995); succinate dehydrogenase cytochrome b subunit: sdhC (PF049_10005); succinate dehydrogenase membrane anchor subunit: sdhD (PF049_10000).
6. Fumarate <=> (S)-Malate. Reaction R01082.
7. (S)-Malate <=> Oxaloacetate. (S)-Malate + NAD+ <=> Oxaloacetate + NADH + H+ (R00342, EC 1.1.1.37). Catalysed by malate dehydrogenase: mdh (PF049_10730).

Glyoxylate cycle (module M00012, complete in this genome):
1. Acetyl-CoA + Oxaloacetate <=> Citrate. Reaction R00351.
2. Citrate <=> cis-Aconitate. Citrate <=> cis-Aconitate + H2O (R01325, EC 4.2.1.3). Catalysed by aconitate hydratase A / 2-methylisocitrate dehydratase: acnA (PF049_13450).
3. cis-Aconitate <=> Isocitrate. Isocitrate <=> cis-Aconitate + H2O (R01900, EC 4.2.1.3). Catalysed by aconitate hydratase A / 2-methylisocitrate dehydratase: acnA.
4. Isocitrate <=> Glyoxylate. Reaction R00479.
5. Acetyl-CoA + Glyoxylate <=> (S)-Malate. (S)-Malate + CoA <=> Acetyl-CoA + H2O + Glyoxylate (R00472, EC 2.3.3.9). Catalysed by malate synthase: PF049_11585.
6. (S)-Malate <=> Oxaloacetate. Reaction R00342 (mdh), as in step 7 of module M00011.

Leucine biosynthesis, 2-oxoisovalerate => 2-oxoisocaproate (module M00432, complete in this genome):
1. 3-Methyl-2-oxobutanoic acid + Acetyl-CoA <=> alpha-Isopropylmalate. alpha-Isopropylmalate + CoA <=> Acetyl-CoA + 3-Methyl-2-oxobutanoic acid + H2O (R01213, EC 2.3.3.13). Catalysed by 2-isopropylmalate synthase: leuA (PF049_08480).
2. alpha-Isopropylmalate => (2R,3S)-3-Isopropylmalate. alpha-Isopropylmalate <=> 2-Isopropylmaleate + H2O (R03968, EC 4.2.1.33). Catalysed by 3-isopropylmalate/(R)-2-methylmalate dehydratase large subunit: leuC (PF049_12150); 3-isopropylmalate/(R)-2-methylmalate dehydratase small subunit: leuD (PF049_12160). Then: (2R,3S)-3-Isopropylmalate <=> 2-Isopropylmaleate + H2O (R04001, EC 4.2.1.33). Catalysed by 3-isopropylmalate/(R)-2-methylmalate dehydratase large subunit: leuC; 3-isopropylmalate/(R)-2-methylmalate dehydratase small subunit: leuD.
3. (2R,3S)-3-Isopropylmalate <=> 4-Methyl-2-oxopentanoate. (2R,3S)-3-Isopropylmalate + NAD+ <=> (2S)-2-Isopropyl-3-oxosuccinate + NADH + H+ (R04426, EC 1.1.1.85). Catalysed by 3-isopropylmalate dehydrogenase: leuB (PF049_11070). Then: 4-Methyl-2-oxopentanoate + CO2 <=> (2S)-2-Isopropyl-3-oxosuccinate (R01652). Non-enzymatic.

dTDP-L-Rha biosynthesis, Glc-1P => dTDP-L-Rha (module M00793, complete in this genome):
1. D-Glucose 1-phosphate <=> dTDP-glucose. dTTP + D-Glucose 1-phosphate <=> Diphosphate + dTDP-glucose (R02328, EC 2.7.7.24). Catalysed by glucose-1-phosphate thymidylyltransferase: rfbA (PF049_02185).
2. dTDP-glucose <=> dTDP-4-oxo-6-deoxy-D-glucose. dTDP-glucose <=> dTDP-4-oxo-6-deoxy-D-glucose + H2O (R06513, EC 4.2.1.46). Catalysed by dTDP-glucose 4,6-dehydratase: rfbB (PF049_01715).
3. dTDP-4-oxo-6-deoxy-D-glucose <=> dTDP-4-dehydro-beta-L-rhamnose (R06514, EC 5.1.3.13). Catalysed by dTDP-4-dehydrorhamnose 3,5-epimerase: rfbC (PF049_01710).
4. dTDP-4-dehydro-beta-L-rhamnose <=> dTDP-L-rhamnose. dTDP-L-rhamnose + NADP+ <=> dTDP-4-dehydro-beta-L-rhamnose + NADPH + H+ (R02777, EC 1.1.1.133). Catalysed by dTDP-4-dehydrorhamnose reductase: rfbD (PF049_01720).

Lipoic acid biosynthesis, plants and bacteria, octanoyl-ACP => dihydrolipoyl-E2/H (module M00881, complete in this genome):
1. Octanoyl-[acp] <=> [Lipoyl-carrier protein E2]-N6-octanoyl-L-lysine. Octanoyl-[acp] + Lipoyl-carrier protein E2 <=> [Lipoyl-carrier protein E2]-N6-octanoyl-L-lysine + Acyl-carrier protein (R12427, EC 2.3.1.181). Catalysed by lipoyl(octanoyl) transferase: lipB (PF049_04715).
2. [Lipoyl-carrier protein E2]-N6-octanoyl-L-lysine <=> Enzyme N6-(dihydrolipoyl)lysine. [Lipoyl-carrier protein E2]-N6-octanoyl-L-lysine + [Fe-S] cluster scaffold protein carrying a [4Fe-4S]2+ cluster + 2 S-Adenosyl-L-methionine + 2 Reduced [2Fe-2S] ferredoxin + 8 H+ <=> Enzyme N6-(dihydrolipoyl)lysine + [Fe-S] cluster scaffold protein + 2 Hydrogen sulfide + 4 Fe2+ + 2 L-Methionine + 2 5'-Deoxyadenosine + 2 Oxidized [2Fe-2S] ferredoxin (R12423, EC 2.8.1.8). Catalysed by lipoyl synthase: lipA (PF049_09265).
3. From the substrate of step 1: Octanoyl-[acp] <=> [Glycine cleavage system H]-N6-octanoyl-L-lysine. Octanoyl-[acp] + Glycine cleavage system H <=> [Glycine cleavage system H]-N6-octanoyl-L-lysine + Acyl-carrier protein (R12428, EC 2.3.1.181). Catalysed by lipoyl(octanoyl) transferase: lipB.
4. [Glycine cleavage system H]-N6-octanoyl-L-lysine <=> Dihydrolipoylprotein. [Glycine cleavage system H]-N6-octanoyl-L-lysine + [Fe-S] cluster scaffold protein carrying a [4Fe-4S]2+ cluster + 2 S-Adenosyl-L-methionine + 2 Reduced [2Fe-2S] ferredoxin + 8 H+ <=> Dihydrolipoylprotein + [Fe-S] cluster scaffold protein + 2 Hydrogen sulfide + 4 Fe2+ + 2 L-Methionine + 2 5'-Deoxyadenosine + 2 Oxidized [2Fe-2S] ferredoxin (R12424, EC 2.8.1.8). Catalysed by lipoyl synthase: lipA.

Entner-Doudoroff pathway, glucose-6P => glyceraldehyde-3P + pyruvate (module M00008, complete in this genome):
1. beta-D-Glucose 6-phosphate <=> D-Glucono-1,5-lactone 6-phosphate. beta-D-Glucose 6-phosphate + NADP+ <=> D-Glucono-1,5-lactone 6-phosphate + NADPH + H+ (R02736, EC 1.1.1.363, 1.1.1.49). Catalysed by glucose-6-phosphate 1-dehydrogenase: zwf (PF049_11920).
2. D-Glucono-1,5-lactone 6-phosphate <=> 6-Phospho-D-gluconate. Reaction R02035.
3. 6-Phospho-D-gluconate <=> 2-Dehydro-3-deoxy-6-phospho-D-gluconate. 6-Phospho-D-gluconate <=> 2-Dehydro-3-deoxy-6-phospho-D-gluconate + H2O (R02036, EC 4.2.1.12). Catalysed by phosphogluconate dehydratase: edd (PF049_11925).
4. 2-Dehydro-3-deoxy-6-phospho-D-gluconate <=> D-Glyceraldehyde 3-phosphate + Pyruvate (R05605, EC 4.1.2.14). Catalysed by 2-dehydro-3-deoxyphosphogluconate aldolase / (4S)-4-hydroxy-2-oxoglutarate aldolase: eda (PF049_04840).

Biotin biosynthesis, pimeloyl-ACP/CoA => biotin (module M00123, complete in this genome):
1. Pimeloyl-[acyl-carrier protein] <=> 8-Amino-7-oxononanoate. Reaction R10124.
2. New starting compound: Pimeloyl-CoA <=> 8-Amino-7-oxononanoate. Reaction R03210.
3. 8-Amino-7-oxononanoate <=> 7,8-Diaminononanoate. S-Adenosyl-L-methionine + 8-Amino-7-oxononanoate <=> S-Adenosyl-4-methylthio-2-oxobutanoate + 7,8-Diaminononanoate (R03231, EC 2.6.1.62). Catalysed by adenosylmethionine---8-amino-7-oxononanoate aminotransferase: PF049_12190.
4. 7,8-Diaminononanoate <=> Dethiobiotin. ATP + 7,8-Diaminononanoate + CO2 <=> ADP + Orthophosphate + Dethiobiotin (R03182, EC 6.3.3.3). Catalysed by dethiobiotin synthetase: bioD (PF049_12195).
5. Dethiobiotin <=> Biotin. Dethiobiotin + Sulfur donor + 2 S-Adenosyl-L-methionine + 2 e- + 2 H+ <=> Biotin + 2 L-Methionine + 2 5'-Deoxyadenosine (R01078, EC 2.8.1.6). Catalysed by biotin synthase: bioB (PF049_07905).

Adenine ribonucleotide biosynthesis, IMP => ADP,ATP (module M00049, complete in this genome):
1. IMP <=> N6-(1,2-Dicarboxyethyl)-AMP. Reaction R01135.
2. N6-(1,2-Dicarboxyethyl)-AMP <=> AMP. N6-(1,2-Dicarboxyethyl)-AMP <=> Fumarate + AMP (R01083, EC 4.3.2.2). Catalysed by adenylosuccinate lyase: purB.
3. AMP => ADP. Reaction R00127 or R00333.
4. ADP <=> ATP. ATP + NDP <=> ADP + Nucleoside triphosphate (R00331, EC 2.7.4.6). Catalysed by nucleoside-diphosphate kinase: ndk.

Proline degradation, proline => glutamate (module M00970, complete in this genome):
1. L-Proline <=> (S)-1-Pyrroline-5-carboxylate. L-Proline + Quinone <=> (S)-1-Pyrroline-5-carboxylate + Hydroquinone (R01253, EC 1.5.5.2). Catalysed by RHH-type transcriptional regulator, proline utilization regulon repressor / proline dehydrogenase / delta 1-pyrroline-5-carboxylate dehydrogenase: putA (PF049_03730).
2. (S)-1-Pyrroline-5-carboxylate <=> L-Glutamate 5-semialdehyde. L-Glutamate 5-semialdehyde <=> (S)-1-Pyrroline-5-carboxylate + H2O (R03314). Non-enzymatic.
3. L-Glutamate 5-semialdehyde <=> L-Glutamate. L-Glutamate 5-semialdehyde + NADP+ + H2O <=> L-Glutamate + NADPH + H+ (R13148, EC 1.2.1.88). Catalysed by RHH-type transcriptional regulator, proline utilization regulon repressor / proline dehydrogenase / delta 1-pyrroline-5-carboxylate dehydrogenase: putA.

Zeaxanthin biosynthesis, lycopene => beta-carotene => zeaxanthin (module M01045, complete in this genome):
1. Lycopene <=> gamma-Carotene (R05341, EC 5.5.1.19). Catalysed by lycopene beta-cyclase: crtY (PF049_12830).
2. gamma-Carotene <=> beta-Carotene (R03824, EC 5.5.1.19). Catalysed by lycopene beta-cyclase: crtY.
3. beta-Carotene => beta-Cryptoxanthin. Reaction R07558.
4. beta-Cryptoxanthin => Zeaxanthin. Reaction R07559.

Pentose phosphate pathway (Pentose phosphate cycle) (module M00004, partly present):
1. beta-D-Glucose 6-phosphate <=> D-Glucono-1,5-lactone 6-phosphate. Reaction R02736 (zwf), as in step 1 of module M00008. Alternatively: beta-D-Glucose 6-phosphate + NAD+ <=> D-Glucono-1,5-lactone 6-phosphate + NADH + H+ (R10907, EC 1.1.1.363). Catalysed by glucose-6-phosphate 1-dehydrogenase: zwf.
2. D-Glucono-1,5-lactone 6-phosphate <=> 6-Phospho-D-gluconate. Reaction R02035.
3. 6-Phospho-D-gluconate <=> D-Ribulose 5-phosphate. Reaction R01528 or R10221.
4. D-Ribulose 5-phosphate <=> D-Xylulose 5-phosphate. Reaction R01529 (rpe), as in step 4 of module M00007.
5. From the product of step 3: D-Ribulose 5-phosphate <=> D-Ribose 5-phosphate. Reaction R01056 (rpiB), as in step 5 of module M00007.
6. D-Ribose 5-phosphate + D-Xylulose 5-phosphate <=> Sedoheptulose 7-phosphate + D-Glyceraldehyde 3-phosphate. Reaction R01641 (tkt), as in step 3 of module M00007.
7. Sedoheptulose 7-phosphate + D-Glyceraldehyde 3-phosphate <=> D-Erythrose 4-phosphate + D-Fructose 6-phosphate. Reaction R08575 (fsa), as in step 2 of module M00007.
8. D-Erythrose 4-phosphate + D-Xylulose 5-phosphate <=> D-Fructose 6-phosphate + D-Glyceraldehyde 3-phosphate. Reaction R01067 (tkt), as in step 1 of module M00007.
9. D-Fructose 6-phosphate <=> alpha-D-Glucose 6-phosphate. alpha-D-Glucose 6-phosphate <=> D-Fructose 6-phosphate (R13199, EC 5.3.1.9). Catalysed by glucose-6-phosphate isomerase: pgi (PF049_07865).
10. alpha-D-Glucose 6-phosphate <=> beta-D-Glucose 6-phosphate (R02739, EC 5.3.1.9). Catalysed by glucose-6-phosphate isomerase: pgi.

Reductive pentose phosphate cycle (Calvin cycle) (module M00165, partly present):
1. CO2 + D-Ribulose 1,5-bisphosphate <=> 3-Phospho-D-glycerate. Reaction R00024.
2. 3-Phospho-D-glycerate <=> 3-Phospho-D-glyceroyl phosphate. Reaction R01512.
3. 3-Phospho-D-glyceroyl phosphate <=> D-Glyceraldehyde 3-phosphate. Reaction R01061 (gap), as in step 2 of module M00002.
4. D-Glyceraldehyde 3-phosphate <=> Glycerone phosphate. Reaction R01015 (tpiA), as in step 1 of module M00002.
5. D-Glyceraldehyde 3-phosphate + Glycerone phosphate <=> D-Fructose 1,6-bisphosphate. Reaction R01068.
6. D-Fructose 1,6-bisphosphate <=> D-Fructose 6-phosphate. D-Fructose 1,6-bisphosphate + H2O <=> D-Fructose 6-phosphate + Orthophosphate (R00762, EC 3.1.3.11). Catalysed by fructose-1,6-bisphosphatase II / sedoheptulose-1,7-bisphosphatase: glpX (PF049_01525).
7. D-Fructose 6-phosphate + D-Glyceraldehyde 3-phosphate <=> D-Erythrose 4-phosphate + D-Xylulose 5-phosphate. Reaction R01067 (tkt), as in step 1 of module M00007.
8. D-Erythrose 4-phosphate + Glycerone phosphate <=> Sedoheptulose 1,7-bisphosphate. Reaction R01829.
9. From the product of step 7: D-Erythrose 4-phosphate + D-Fructose 6-phosphate <=> Sedoheptulose 7-phosphate + D-Glyceraldehyde 3-phosphate. Reaction R08575 (fsa), as in step 2 of module M00007.
10. From the product of step 8: Sedoheptulose 1,7-bisphosphate <=> Sedoheptulose 7-phosphate. Sedoheptulose 1,7-bisphosphate + H2O <=> Sedoheptulose 7-phosphate + Orthophosphate (R01845, EC 3.1.3.11, 3.1.3.37). Catalysed by fructose-1,6-bisphosphatase II / sedoheptulose-1,7-bisphosphatase: glpX.
11. Sedoheptulose 7-phosphate + D-Glyceraldehyde 3-phosphate <=> D-Ribose 5-phosphate + D-Xylulose 5-phosphate. Reaction R01641 (tkt), as in step 3 of module M00007.
12. D-Ribose 5-phosphate <=> D-Ribulose 5-phosphate. Reaction R01056 (rpiB), as in step 5 of module M00007.
13. From the product of step 11: D-Xylulose 5-phosphate <=> D-Ribulose 5-phosphate. Reaction R01529 (rpe), as in step 4 of module M00007.
14. D-Ribulose 5-phosphate <=> D-Ribulose 1,5-bisphosphate. Reaction R01523.

C5 isoprenoid biosynthesis, non-mevalonate pathway (module M00096, partly present):
1. D-Glyceraldehyde 3-phosphate + Pyruvate <=> 1-Deoxy-D-xylulose 5-phosphate. Pyruvate + D-Glyceraldehyde 3-phosphate <=> 1-Deoxy-D-xylulose 5-phosphate + CO2 (R05636, EC 2.2.1.7). Catalysed by 1-deoxy-D-xylulose-5-phosphate synthase: dxs (PF049_02865).
2. 1-Deoxy-D-xylulose 5-phosphate <=> 2-C-Methyl-D-erythritol 4-phosphate. 2-C-Methyl-D-erythritol 4-phosphate + NADP+ <=> 1-Deoxy-D-xylulose 5-phosphate + NADPH + H+ (R05688, EC 1.1.1.267). Catalysed by 1-deoxy-D-xylulose-5-phosphate reductoisomerase: dxr (PF049_06935).
3. 2-C-Methyl-D-erythritol 4-phosphate <=> 4-(Cytidine 5'-diphospho)-2-C-methyl-D-erythritol. 2-C-Methyl-D-erythritol 4-phosphate + CTP <=> 4-(Cytidine 5'-diphospho)-2-C-methyl-D-erythritol + Diphosphate (R05633, EC 2.7.7.60). Catalysed by 2-C-methyl-D-erythritol 4-phosphate cytidylyltransferase / 2-C-methyl-D-erythritol 2,4-cyclodiphosphate synthase: PF049_09250.
4. 4-(Cytidine 5'-diphospho)-2-C-methyl-D-erythritol <=> 2-Phospho-4-(cytidine 5'-diphospho)-2-C-methyl-D-erythritol. 4-(Cytidine 5'-diphospho)-2-C-methyl-D-erythritol + ATP <=> 2-Phospho-4-(cytidine 5'-diphospho)-2-C-methyl-D-erythritol + ADP (R05634, EC 2.7.1.148). Catalysed by 4-diphosphocytidyl-2-C-methyl-D-erythritol kinase: PF049_09800.
5. 2-Phospho-4-(cytidine 5'-diphospho)-2-C-methyl-D-erythritol <=> 2-C-Methyl-D-erythritol 2,4-cyclodiphosphate. 2-Phospho-4-(cytidine 5'-diphospho)-2-C-methyl-D-erythritol <=> 2-C-Methyl-D-erythritol 2,4-cyclodiphosphate + CMP (R05637, EC 4.6.1.12). Catalysed by 2-C-methyl-D-erythritol 4-phosphate cytidylyltransferase / 2-C-methyl-D-erythritol 2,4-cyclodiphosphate synthase: PF049_09250.
6. 2-C-Methyl-D-erythritol 2,4-cyclodiphosphate <=> 1-Hydroxy-2-methyl-2-butenyl 4-diphosphate. 2-C-Methyl-D-erythritol 2,4-cyclodiphosphate + 2 Reduced ferredoxin <=> 1-Hydroxy-2-methyl-2-butenyl 4-diphosphate + H2O + 2 Oxidized ferredoxin (R08689, EC 1.17.7.1). Catalysed by (E)-4-hydroxy-3-methylbut-2-enyl-diphosphate synthase: ispG (PF049_13410). Alternatively: 1-Hydroxy-2-methyl-2-butenyl 4-diphosphate + H2O + Oxidized flavodoxin <=> 2-C-Methyl-D-erythritol 2,4-cyclodiphosphate + Reduced flavodoxin (R10859, EC 1.17.7.3). Catalysed by (E)-4-hydroxy-3-methylbut-2-enyl-diphosphate synthase: ispG.
7. 1-Hydroxy-2-methyl-2-butenyl 4-diphosphate <=> Isopentenyl diphosphate. 1-Hydroxy-2-methyl-2-butenyl 4-diphosphate + 2 Reduced ferredoxin + 2 H+ <=> Isopentenyl diphosphate + 2 Oxidized ferredoxin + H2O (R05884, EC 1.17.7.4). Catalysed by 4-hydroxy-3-methylbut-2-en-1-yl diphosphate reductase: ispH (PF049_05410).
8. Isopentenyl diphosphate <=> Dimethylallyl diphosphate. Reaction R01123.

Heme biosynthesis, plants and bacteria, glutamate => heme (module M00121, partly present):
1. L-Glutamate <=> L-Glutamyl-tRNA(Glu). tRNA(Glu) + L-Glutamate + ATP <=> L-Glutamyl-tRNA(Glu) + Diphosphate + AMP (R05578, EC 6.1.1.17). Catalysed by glutamyl-tRNA synthetase: gltX (PF049_00900), gltX (PF049_09460).
2. L-Glutamyl-tRNA(Glu) <=> (S)-4-Amino-5-oxopentanoate. Reaction R04109.
3. (S)-4-Amino-5-oxopentanoate <=> 5-Aminolevulinate. Reaction R02272.
4. 5-Aminolevulinate <=> Porphobilinogen. 2 5-Aminolevulinate <=> Porphobilinogen + 2 H2O (R00036, EC 4.2.1.24). Catalysed by porphobilinogen synthase: hemB (PF049_02050).
5. Porphobilinogen <=> Hydroxymethylbilane. 4 Porphobilinogen + H2O <=> Hydroxymethylbilane + 4 Ammonia (R00084, EC 2.5.1.61). Catalysed by hydroxymethylbilane synthase: hemC (PF049_11805).
6. Hydroxymethylbilane <=> Uroporphyrinogen III. Reaction R03165.
7. Uroporphyrinogen III <=> Coproporphyrinogen III. Uroporphyrinogen III <=> Coproporphyrinogen III + 4 CO2 (R03197, EC 4.1.1.37). Catalysed by uroporphyrinogen decarboxylase: hemE (PF049_01905).
8. Coproporphyrinogen III <=> Protoporphyrinogen IX. Coproporphyrinogen III + Oxygen <=> Protoporphyrinogen IX + 2 CO2 + 2 H2O (R03220, EC 1.3.3.3). Catalysed by coproporphyrinogen III oxidase: hemF (PF049_12490).
9. Protoporphyrinogen IX <=> Protoporphyrin. Reaction R03222 or R09489 or R12605.
10. Protoporphyrin <=> Heme. Protoporphyrin + Fe2+ <=> Heme + 2 H+ (R00310, EC 4.98.1.1). Catalysed by protoporphyrin/coproporphyrin ferrochelatase: hemH (PF049_03995).

Pimeloyl-ACP biosynthesis, BioC-BioH pathway, malonyl-ACP => pimeloyl-ACP (module M00572, partly present):
1. Malonyl-[acyl-carrier protein] <=> Malonyl-[acp] methyl ester. Reaction R09543.
2. Malonyl-[acp] methyl ester <=> 3-Ketoglutaryl-[acp] methyl ester. Malonyl-[acp] methyl ester + Malonyl-[acyl-carrier protein] <=> 3-Ketoglutaryl-[acp] methyl ester + CO2 + Acyl-carrier protein (R10115, EC 2.3.1.179). Catalysed by 3-oxoacyl-[acyl-carrier-protein] synthase II: fabF.
3. 3-Ketoglutaryl-[acp] methyl ester <=> 3-Hydroxyglutaryl-[acp] methyl ester. Reaction R10116.
4. 3-Hydroxyglutaryl-[acp] methyl ester <=> Enoylglutaryl-[acp] methyl ester. 3-Hydroxyglutaryl-[acp] methyl ester <=> Enoylglutaryl-[acp] methyl ester + H2O (R10117, EC 4.2.1.59). Catalysed by 3-hydroxyacyl-[acyl-carrier-protein] dehydratase: fabZ.
5. Enoylglutaryl-[acp] methyl ester <=> Glutaryl-[acp] methyl ester. Enoylglutaryl-[acp] methyl ester + NADPH + H+ <=> Glutaryl-[acp] methyl ester + NADP+ (R10118, EC 1.3.1.10). Catalysed by enoyl-[acyl-carrier protein] reductase I: fabI.
6. Glutaryl-[acp] methyl ester <=> 3-Ketopimeloyl-[acp] methyl ester. Glutaryl-[acp] methyl ester + Malonyl-[acyl-carrier protein] <=> 3-Ketopimeloyl-[acp] methyl ester + CO2 + Acyl-carrier protein (R10119, EC 2.3.1.179). Catalysed by 3-oxoacyl-[acyl-carrier-protein] synthase II: fabF.
7. 3-Ketopimeloyl-[acp] methyl ester <=> 3-Hydroxypimeloyl-[acp] methyl ester. Reaction R10120.
8. 3-Hydroxypimeloyl-[acp] methyl ester <=> Enoylpimeloyl-[acp] methyl ester. 3-Hydroxypimeloyl-[acp] methyl ester <=> Enoylpimeloyl-[acp] methyl ester + H2O (R10121, EC 4.2.1.59). Catalysed by 3-hydroxyacyl-[acyl-carrier-protein] dehydratase: fabZ.
9. Enoylpimeloyl-[acp] methyl ester <=> Pimeloyl-[acyl-carrier protein] methyl ester. Enoylpimeloyl-[acp] methyl ester + NADPH + H+ <=> Pimeloyl-[acyl-carrier protein] methyl ester + NADP+ (R10122, EC 1.3.1.10). Catalysed by enoyl-[acyl-carrier protein] reductase I: fabI.
10. Pimeloyl-[acyl-carrier protein] methyl ester <=> Pimeloyl-[acyl-carrier protein]. Reaction R09725.

PreQ1 biosynthesis, GTP => 7-Aminomethyl-7-deazaguanine (module M00988, partly present):
1. GTP <=> Formamidopyrimidine nucleoside triphosphate. GTP + H2O <=> Formamidopyrimidine nucleoside triphosphate (R00428, EC 3.5.4.16). Catalysed by GTP cyclohydrolase IA: folE (PF049_08000).
2. Formamidopyrimidine nucleoside triphosphate <=> 2,5-Diaminopyrimidine nucleoside triphosphate. Formamidopyrimidine nucleoside triphosphate + H2O <=> 2,5-Diaminopyrimidine nucleoside triphosphate + Formate (R05046, EC 3.5.4.16). Catalysed by GTP cyclohydrolase IA: folE.
3. 2,5-Diaminopyrimidine nucleoside triphosphate <=> 2,5-Diamino-6-(5'-triphosphoryl-3',4'-trihydroxy-2'-oxopentyl)-amino-4-oxopyrimidine (R05048, EC 3.5.4.16). Catalysed by GTP cyclohydrolase IA: folE.
4. 2,5-Diamino-6-(5'-triphosphoryl-3',4'-trihydroxy-2'-oxopentyl)-amino-4-oxopyrimidine <=> 7,8-Dihydroneopterin 3'-triphosphate. 7,8-Dihydroneopterin 3'-triphosphate + H2O <=> 2,5-Diamino-6-(5'-triphosphoryl-3',4'-trihydroxy-2'-oxopentyl)-amino-4-oxopyrimidine (R04639, EC 3.5.4.16). Catalysed by GTP cyclohydrolase IA: folE.
5. 7,8-Dihydroneopterin 3'-triphosphate <=> 6-Carboxy-5,6,7,8-tetrahydropterin. Reaction R09959.
6. 6-Carboxy-5,6,7,8-tetrahydropterin <=> 7-Carboxy-7-carbaguanine. Reaction R10002.
7. 7-Carboxy-7-carbaguanine <=> 7-Cyano-7-carbaguanine. 2 ATP + Ammonia + 7-Carboxy-7-carbaguanine <=> 2 AMP + 2 Diphosphate + 7-Cyano-7-carbaguanine (R09978, EC 6.3.4.20). Catalysed by 7-cyano-7-deazaguanine synthase: queC (PF049_01410).
8. 7-Cyano-7-carbaguanine <=> 7-Aminomethyl-7-carbaguanine. 7-Aminomethyl-7-carbaguanine + 2 NADP+ <=> 7-Cyano-7-carbaguanine + 2 NADPH + 2 H+ (R07605, EC 1.7.1.13). Catalysed by 7-cyano-7-deazaguanine reductase: queF (PF049_05755).

Arginine biosynthesis, glutamate => acetylcitrulline => arginine (module M00845, partly present):
1. L-Glutamate <=> N-Acetyl-L-glutamate. Reaction R00259.
2. N-Acetyl-L-glutamate <=> N-Acetyl-L-glutamate 5-phosphate. Reaction R02649 (argB), as in step 2 of module M00028.
3. N-Acetyl-L-glutamate 5-phosphate <=> N-Acetyl-L-glutamate 5-semialdehyde. Reaction R03443 (argC), as in step 3 of module M00028.
4. N-Acetyl-L-glutamate 5-semialdehyde <=> N-Acetylornithine. Reaction R02283 (PF049_01425), as in step 4 of module M00028.
5. N-Acetylornithine + Carbamoyl phosphate <=> N-Acetyl-L-citrulline. Reaction R07245.
6. N-Acetyl-L-citrulline <=> L-Citrulline. N-Acetyl-L-citrulline + H2O <=> Acetate + L-Citrulline (R09107, EC 3.5.1.16). Catalysed by acetylornithine deacetylase: argE.
7. L-Citrulline + L-Aspartate <=> N-(L-Arginino)succinate. Reaction R01954.
8. N-(L-Arginino)succinate <=> L-Arginine + Fumarate. N-(L-Arginino)succinate <=> Fumarate + L-Arginine (R01086, EC 4.3.2.1). Catalysed by argininosuccinate lyase: argH (PF049_05835).

De novo pyrimidine biosynthesis, glutamine (+ PRPP) => UMP (module M00051, partly present):
1. L-Glutamine <=> Carbamoyl phosphate. 2 ATP + L-Glutamine + HCO3- + H2O <=> 2 ADP + Orthophosphate + L-Glutamate + Carbamoyl phosphate (R00575, EC 6.3.5.5). Catalysed by carbamoyl-phosphate synthase large subunit: carB (PF049_08690); carbamoyl-phosphate synthase small subunit: carA (PF049_08680).
2. Carbamoyl phosphate <=> N-Carbamoyl-L-aspartate. Reaction R01397.
3. N-Carbamoyl-L-aspartate <=> (S)-Dihydroorotate. Reaction R01993.
4. (S)-Dihydroorotate <=> Orotate. (S)-Dihydroorotate + Quinone <=> Orotate + Hydroquinone (R01868, EC 1.3.5.2). Catalysed by dihydroorotate dehydrogenase: PF049_02325.
5. Orotate + 5-Phospho-alpha-D-ribose 1-diphosphate <=> Orotidine 5'-phosphate. Orotidine 5'-phosphate + Diphosphate <=> Orotate + 5-Phospho-alpha-D-ribose 1-diphosphate (R01870, EC 2.4.2.10). Catalysed by orotate phosphoribosyltransferase: pyrE (PF049_06415).
6. Orotidine 5'-phosphate <=> UMP. Orotidine 5'-phosphate <=> UMP + CO2 (R00965, EC 4.1.1.23). Catalysed by orotidine-5'-phosphate decarboxylase: pyrF (PF049_10385).

Deoxyribonucleotide biosynthesis, ADP/GDP/CDP/UDP => dATP/dGTP/dCTP/dUTP (module M00053, partly present):
1. ADP <=> dADP. Reaction R02017.
2. dADP <=> dATP. ATP + dADP <=> ADP + dATP (R01137, EC 2.7.4.6). Catalysed by nucleoside-diphosphate kinase: ndk.
3. New starting compound: GDP <=> dGDP. Reaction R02019.
4. dGDP <=> dGTP. ATP + dGDP <=> ADP + dGTP (R01857, EC 2.7.4.6). Catalysed by nucleoside-diphosphate kinase: ndk.
5. New starting compound: CDP <=> dCDP. Reaction R02024.
6. dCDP <=> dCTP. ATP + dCDP <=> ADP + dCTP (R02326, EC 2.7.4.6). Catalysed by nucleoside-diphosphate kinase: ndk.
7. New starting compound: UDP <=> dUDP. Reaction R02018.
8. dUDP <=> dUTP. Reaction R02331 (ndk), as in step 2 of module M00938.

Glycine cleavage system (module M00621, partly present):
1. Glycine + Lipoylprotein <=> [Protein]-S8-aminomethyldihydrolipoyllysine + CO2 (R03425, EC 1.4.4.2). Catalysed by glycine cleavage system P protein (glycine dehydrogenase) subunit 1: gcvPA (PF049_12970).
2. [Protein]-S8-aminomethyldihydrolipoyllysine + Tetrahydrofolate <=> Dihydrolipoylprotein + 5,10-Methylenetetrahydrofolate + Ammonia (R04125, EC 2.1.2.10). Catalysed by glycine cleavage system T protein (aminomethyltransferase): gcvT (PF049_12980).
3. Dihydrolipoylprotein <=> Lipoylprotein. Dihydrolipoylprotein + NAD+ <=> Lipoylprotein + NADH + H+ (R03815, EC 1.8.1.4). Catalysed by dihydrolipoyl dehydrogenase: lpdA.
